SRR9220042.asm1 (Gibbons-Lab/2021_microbiome_course_data): Nucleotide Salvage Pathway
Organism: an organism or community that the file does not name
150 reactions and 117 genes.
The model file names no subsystems; reactions are grouped by the subsystem or pathway that their identifiers have in BiGG, VMH, KEGG or MetaCyc, so a group may be only a fragment of its pathway.

1. 2',3'-cyclic-nucleotide phosphodiesterase (UMP) (periplasm) (23PDE2pp), EC 3.1.4.16
   2',3'-Cyclic UMP + H2O -> 3 UMP + H+  (periplasm)
   Genes: k141_25_17
   Rhea 27878, 27879; KEGG R03538; MetaNetX MNXR94723

2. 3'-nucleotidase (UMP) (periplasm) (3NTD2pp), EC 3.1.3.6
   3 UMP + H2O -> Phosphate + Uridine  (periplasm)
   Genes: k141_168_35 or k141_25_17
   Rhea 27890, 27891; KEGG R01877; MetaNetX MNXR94932

3. 2',3'-cyclic-nucleotide phosphodiesterase (CMP) (periplasm) (23PDE4pp), EC 3.1.4.16
   2',3'-Cyclic CMP + H2O -> 3 CMP + H+  (periplasm)
   Genes: k141_25_17
   Rhea 27882, 27883; KEGG R03929; MetaNetX MNXR94724

4. 3'-nucleotidase (CMP) (periplasm) (3NTD4pp), EC 3.1.3.6
   3 CMP + H2O -> Cytidine + Phosphate  (periplasm)
   Genes: k141_141_91 or k141_168_35 or k141_25_17
   Rhea 27894, 27895; KEGG R02370; MetaNetX MNXR94934

5. 2',3'-cyclic-nucleotide phosphodiesterase (AMP) (periplasm) (23PDE7pp), EC 3.1.4.16
   2',3'-Cyclic AMP + H2O -> 3 AMP + H+  (periplasm)
   Genes: k141_25_17
   Rhea 27886, 27887; KEGG R03537; MetaNetX MNXR94722

6. 3'-nucleotidase (AMP) (periplasm) (3NTD7pp), EC 3.1.3.6
   3 AMP + H2O -> Adenosine + Phosphate  (periplasm)
   Genes: k141_141_91 or k141_168_35 or k141_25_17
   Rhea 27898, 27899; KEGG R01562; MetaNetX MNXR94935

7. 2',3'-cyclic-nucleotide phosphodiesterase (GMP) (periplasm) (23PDE9pp), EC 3.1.4.16
   2',3'-Cyclic GMP + H2O -> Guanosine 3 phosphate + H+  (periplasm)
   Genes: k141_25_17
   Rhea 27858, 27859; KEGG R05135; MetaNetX MNXR94725

8. 3'-nucleotidase (GMP) (periplasm) (3NTD9pp), EC 3.1.3.6
   Guanosine 3 phosphate + H2O -> Guanosine + Phosphate  (periplasm)
   Genes: k141_168_35 or k141_25_17
   Rhea 27862, 27863; KEGG R02148; MetaNetX MNXR94936

9. Adenylate kinase (ADK1), EC 2.7.4.3
   AMP + ATP <-> 2 ADP  (cytosol)
   Genes: k141_292_6
   Rhea 12973, 12974; KEGG R00127; MetaNetX MNXR95450

10. Adentylate kinase (GTP) (ADK3), EC 2.7.4.10, 2.7.4.4
   AMP + GTP <-> ADP + GDP  (cytosol)
   Genes: k141_292_6
   Rhea 29863, 29864; MetaNetX MNXR95452

11. Adenylate cyclase (ADNCYC), EC 4.6.1.1
   ATP -> CAMP + Diphosphate  (cytosol)
   Genes: k141_129_39 or k141_272_6
   Rhea 15389, 15390; KEGG R00089; MetaNetX MNXR95444

12. 3',5'-cyclic-nucleotide phosphodiesterase (PDE1), EC 3.1.4.17, 3.1.4.53
   CAMP + H2O -> AMP + H+  (cytosol)
   Genes: k141_137_44 or k141_156_21
   Rhea 25277, 25278; KEGG R00191; MetaNetX MNXR95886

13. AMP nucleosidase (AMPN), EC 3.2.2.4
   AMP + H2O -> Adenine + Alpha-D-Ribose 5-phosphate  (cytosol)
   Genes: k141_9_10
   MetaNetX MNXR95827

14. Adenine deaminase (ADD), EC 3.5.4.2
   Adenine + H2O + H+ -> Hypoxanthine + Ammonium  (cytosol)
   Genes: k141_272_2
   Rhea 23688, 23689; KEGG R01244; MetaNetX MNXR95443

15. Hypoxanthine dehydrogenase (HXAND), EC 1.17.1.4
   H2O + Hypoxanthine + NAD+ -> H+ + NADH + Xanthine  (cytosol)
   Genes: k141_258_5 or k141_258_6 or k141_258_7 or (k141_258_5 and k141_258_6) or (k141_258_5 and k141_258_7) or (k141_258_5 and k141_258_6 and k141_258_7)
   Rhea 24670, 24671; KEGG R01768; MetaNetX MNXR100747

16. Purine-nucleoside phosphorylase (Xanthosine) (PUNP7), EC 2.4.2.-, 2.4.2.1
   Phosphate + Xanthosine <-> Alpha-D-Ribose 1-phosphate + Xanthine  (cytosol)
   Genes: k141_296_4 or k141_89_28
   Rhea 27638, 27639; KEGG R02297; MetaNetX MNXR103349

17. Purine-nucleoside phosphorylase (Adenosine) (PUNP1), EC 2.4.2.1
   Adenosine + Phosphate <-> Adenine + Alpha-D-Ribose 1-phosphate  (cytosol)
   Genes: k141_296_4 or k141_89_28
   Rhea 27642, 27643; KEGG R01561; MetaNetX MNXR103343

18. Adenine phosphoribosyltransferase (ADPT), EC 2.4.2.7, 2.4.2.8
   Adenine + 5-Phospho-alpha-D-ribose 1-diphosphate -> AMP + Diphosphate  (cytosol)
   Genes: k141_292_11 or k141_293_12
   Rhea 16609, 16610; KEGG R00190; MetaNetX MNXR95482

19. Purine-nucleoside phosphorylase (Deoxyadenosine) (PUNP2), EC 2.4.2.1
   Deoxyadenosine + Phosphate <-> 2-Deoxy-D-ribose 1-phosphate + Adenine  (cytosol)
   Genes: k141_296_4 or k141_89_28
   Rhea 27742, 27743; KEGG R02557; MetaNetX MNXR103344

20. Deoxyuridine phosphorylase (DURIPP), EC 2.4.2.1, 2.4.2.2, 2.4.2.3, 2.4.2.4
   Deoxyuridine + Phosphate <-> 2-Deoxy-D-ribose 1-phosphate + Uracil  (cytosol)
   Genes: k141_129_72 or k141_296_4 or k141_89_28 or k141_89_30
   Rhea 22824, 22825; KEGG R02484; MetaNetX MNXR97818

21. Purine-nucleoside phosphorylase (Deoxyguanosine) (PUNP4), EC 2.4.2.1, 2.4.2.4
   Deoxyguanosine + Phosphate <-> 2-Deoxy-D-ribose 1-phosphate + Guanine  (cytosol)
   Genes: k141_296_4 or k141_89_28
   Rhea 27738, 27739; KEGG R01969; MetaNetX MNXR103346

22. Purine-nucleoside phosphorylase (Deoxyinosine) (PUNP6), EC 2.4.2.1, 2.4.2.4
   Deoxyinosine + Phosphate <-> 2-Deoxy-D-ribose 1-phosphate + Hypoxanthine  (cytosol)
   Genes: k141_296_4 or k141_89_28
   Rhea 27750, 27751; KEGG R02748; MetaNetX MNXR103348

23. Thymidine phosphorylase (TMDPP), EC 2.4.2.2, 2.4.2.4
   Phosphate + Thymidine <-> 2-Deoxy-D-ribose 1-phosphate + Thymine  (cytosol)
   Genes: k141_296_4 or k141_89_30
   Rhea 16037, 16038; KEGG R01570; MetaNetX MNXR104887

24. Hypoxanthine phosphoribosyltransferase (Hypoxanthine) (HXPRT), EC 2.4.2.8
   Hypoxanthine + 5-Phospho-alpha-D-ribose 1-diphosphate -> IMP + Diphosphate  (cytosol)
   Genes: k141_106_23 or k141_293_12
   Rhea 17973, 17974; KEGG R01132; MetaNetX MNXR100752

25. 5'-nucleotidase (IMP) (NTD11), EC 3.1.3.5, 3.1.3.99
   H2O + IMP -> Inosine + Phosphate  (cytosol)
   Genes: k141_0_46 or k141_141_91 or k141_264_3 or k141_301_56
   Rhea 27718, 27719; KEGG R01126; MetaNetX MNXR102030

26. Inosine hydrolase (INSH), EC 3.2.2.1, 3.2.2.2, 3.2.2.8
   H2O + Inosine -> Hypoxanthine + D-Ribose  (cytosol)
   Genes: k141_189_24 or k141_227_30 or k141_288_15
   Rhea 16657, 16658; KEGG R01770; MetaNetX MNXR100844

27. Purine-nucleoside phosphorylase (Inosine) (PUNP5), EC 2.4.2.1, 2.4.2.15
   Inosine + Phosphate <-> Hypoxanthine + Alpha-D-Ribose 1-phosphate  (cytosol)
   Genes: k141_296_4 or k141_89_28
   Rhea 27646, 27647; KEGG R01863; MetaNetX MNXR103347

28. Purine-nucleoside phosphorylase (Guanosine) (PUNP3), EC 2.4.2.1, 2.4.2.15
   Guanosine + Phosphate <-> Guanine + Alpha-D-Ribose 1-phosphate  (cytosol)
   Genes: k141_296_4 or k141_89_28
   Rhea 13233, 13234; KEGG R02147; MetaNetX MNXR103345

29. Guanine deaminase (GUAD), EC 3.5.4.3
   Guanine + H2O + H+ -> Ammonium + Xanthine  (cytosol)
   Genes: k141_40_40
   Rhea 14665, 14666; KEGG R01676; MetaNetX MNXR100464

30. Xanthine dehydrogenase (XAND), EC 1.17.1.4
   H2O + NAD+ + Xanthine -> H+ + NADH + Urate  (cytosol)
   Genes: k141_258_6 or k141_258_7 or (k141_258_5 and k141_258_6) or (k141_258_5 and k141_258_7) or (k141_258_5 and k141_258_6 and k141_258_7)
   Rhea 16669, 16670; KEGG R02103; MetaNetX MNXR105225

31. Xanthine phosphoribosyltransferase (XPPT), EC 2.4.2.22, 2.4.2.8
   5-Phospho-alpha-D-ribose 1-diphosphate + Xanthine -> Diphosphate + Xanthosine 5'-phosphate  (cytosol)
   Genes: k141_106_23 or k141_293_12
   Rhea 10800, 10801; KEGG R02142; MetaNetX MNXR105243

32. 5'-nucleotidase (XMP) (NTD10), EC 3.1.3.5
   H2O + Xanthosine 5'-phosphate -> Phosphate + Xanthosine  (cytosol)
   Genes: k141_0_46 or k141_141_91 or k141_25_17 or k141_264_3
   Rhea 28530, 28531; KEGG R02719; MetaNetX MNXR102029

33. Xanthosine hydrolase (XTSNH), EC 3.2.2.1
   H2O + Xanthosine -> D-Ribose + Xanthine  (cytosol)
   Genes: k141_189_24 or k141_288_15
   Rhea 27994, 27995; KEGG R02143; MetaNetX MNXR105245

34. Guanine phosphoribosyltransferase (GUAPRT), EC 2.4.2.22, 2.4.2.7, 2.4.2.8
   Guanine + 5-Phospho-alpha-D-ribose 1-diphosphate -> GMP + Diphosphate  (cytosol)
   Genes: k141_106_23 or k141_292_11 or k141_293_12
   Rhea 25424, 25425; KEGG R01229; MetaNetX MNXR100409

35. Guanylate kinase (GMP:ATP) (GK1), EC 2.7.4.8
   ATP + GMP <-> ADP + GDP  (cytosol)
   Genes: k141_310_17
   Rhea 20780, 20781; KEGG R00332; MetaNetX MNXR100144

36. 5'-nucleotidase (GMP) (NTD9), EC 3.1.3.5
   GMP + H2O -> Guanosine + Phosphate  (cytosol)
   Genes: k141_0_46 or k141_141_91 or k141_25_17 or k141_264_3 or k141_288_29 or k141_301_56 or k141_39_3
   Rhea 27714, 27715; KEGG R01227; MetaNetX MNXR100381

37. Guanosine kinase (GSNK), EC 2.7.1.73
   ATP + Guanosine -> ADP + GMP + H+  (cytosol)
   Genes: k141_292_3
   Rhea 27710, 27711; KEGG R01228; MetaNetX MNXR100432

38. Pyrimidine-nucleoside phosphorylase (uracil) (PYNP2r), EC 2.4.2.2, 2.4.2.3
   Phosphate + Uridine <-> Alpha-D-Ribose 1-phosphate + Uracil  (cytosol)
   Genes: k141_129_72 or k141_89_30
   Rhea 24388, 24389; KEGG R01876; MetaNetX MNXR103377

39. Dihydrouracil dehydrogenase (NAD) (DURADx), EC 1.3.1.1
   5,6-dihydrouracil + NAD+ <-> H+ + NADH + Uracil  (cytosol)
   Genes: k141_227_13 or k141_227_14 or (k141_227_13 and k141_227_14)
   Rhea 20189, 20190; KEGG R00977; MetaNetX MNXR97816

40. Pyrimidine oxygenase (PYROX)
   H+ + NADH + O2 + Uracil -> NAD+ + Ureidoacrylate peracid  (cytosol)
   Genes: k141_234_127 or (k141_234_122 and k141_234_127)
   MetaNetX MNXR103383

41. Peroxyureidoacrylate hydrolase (URACPAH), EC 3.5.1.110
   H2O + Ureidoacrylate peracid -> Carbamate + H+ + Peroxyaminoacrylate  (cytosol)
   Genes: k141_234_123
   Rhea 31591, 31592; KEGG R09947; MetaNetX MNXR105143

42. Carbamate deaminase (CBMD), EC 3.5.1.110, 4.2.1.104
   Carbamate + 2 H+ -> CO2 + Ammonium  (cytosol)
   Genes: none (spontaneous)
   Rhea 15649, 15650; KEGG R07316; MetaNetX MNXR96481

43. Peroxyaminoacrylate reductase (POAACR)
   NADH + Peroxyaminoacrylate -> 3-Aminoacrylate + H2O + NAD+  (cytosol)
   Genes: k141_234_124
   MetaNetX MNXR103056

44. 3-aminoacrylate hydrolase (3AMACHYD), EC 3.5.1.-
   3-Aminoacrylate + H2O + H+ -> Malonate semialdehyde + Ammonium  (cytosol)
   Genes: k141_234_125
   Rhea 34947, 34948; KEGG R09983; MetaNetX MNXR94854

45. Uracil phosphoribosyltransferase (UPPRT), EC 2.4.2.9
   5-Phospho-alpha-D-ribose 1-diphosphate + Uracil -> Diphosphate + UMP  (cytosol)
   Genes: k141_135_41
   Rhea 13017, 13018; KEGG R00966; MetaNetX MNXR105142

46. 5'-nucleotidase (UMP) (NTD2), EC 3.1.3.5
   H2O + UMP -> Phosphate + Uridine  (cytosol)
   Genes: k141_0_46 or k141_141_91 or k141_25_17 or k141_264_3 or k141_288_29 or k141_89_39
   Rhea 29359, 29360; KEGG R00963; MetaNetX MNXR102032

47. Uridine kinase  ATPUridine (URIK1), EC 2.7.1.213, 2.7.1.48
   ATP + Uridine -> ADP + H+ + UMP  (cytosol)
   Genes: k141_131_24
   Rhea 16825, 16826; KEGG R00964; MetaNetX MNXR105162

48. UMP kinase (UMPK), EC 2.7.4.14, 2.7.4.22, 2.7.4.4
   ATP + UMP <-> ADP + UDP  (cytosol)
   Genes: k141_17_2 or k141_293_3 or k141_31_36 or (k141_17_2 and k141_31_36)
   Rhea 24400, 24401; KEGG R00158; MetaNetX MNXR105118

49. Uridine kinase (GTP:Uridine) (URIK2), EC 2.7.1.48
   GTP + Uridine -> GDP + H+ + UMP  (cytosol)
   Genes: k141_131_24
   Rhea 27650, 27651; KEGG R00968; MetaNetX MNXR105163

50. Insosine kinase (INSK), EC 2.7.1.73
   ATP + Inosine -> ADP + H+ + IMP  (cytosol)
   Genes: k141_292_3
   Rhea 21140, 21141; KEGG R01131; MetaNetX MNXR100845

51. Ap4A synthetase (AP4AS), EC 2.7.7
   2 ATP + H+ -> P1,P4-Bis(5'-adenosyl) tetraphosphate + Diphosphate  (cytosol)
   Genes: k141_45_71 or k141_51_35
   Rhea 34935, 34936; MetaNetX MNXR95858

52. Ap4A hydrolase (AP4AH), EC 3.6.1.41
   P1,P4-Bis(5'-adenosyl) tetraphosphate + H2O -> 2 ADP + 2 H+  (cytosol)
   Genes: k141_189_45
   Rhea 24252, 24253; KEGG R00125; MetaNetX MNXR95856

53. ATP amine hydrolysis (spontaneous) (ATPHs), EC 3.5.4.17, 3.5.4.18
   ATP + H2O + H+ -> ITP + Ammonium  (cytosol)
   Genes: none (spontaneous)
   Rhea 13037, 13038; KEGG R00088; MetaNetX MNXR96130

54. Adentylate kinase (ITP) (ADK4)
   AMP + ITP <-> ADP + IDP  (cytosol)
   Genes: k141_292_6
   Rhea 29867, 29868; MetaNetX MNXR95453

55. Nucleoside-triphosphatase (ITP) (NTP10), EC 3.6.1.5
   H2O + ITP -> H+ + IDP + Phosphate  (cytosol)
   Genes: k141_45_40 or k141_89_17
   Rhea 28330, 28331; KEGG R00719; MetaNetX MNXR100892

56. Nucleoside triphosphate pyrophosphorylase (itp) (NTPP9), EC 3.6.1.-, 3.6.1.8, 3.6.1.9
   H2O + ITP -> H+ + IMP + Diphosphate  (cytosol)
   Genes: k141_10_19 or k141_304_95
   Rhea 29399, 29400; KEGG R00720; MetaNetX MNXR102056

57. Cytosine deaminase (CSND), EC 3.5.4.1
   Cytosine + H2O + H+ -> Ammonium + Uracil  (cytosol)
   Genes: k141_40_40
   Rhea 20605, 20606; KEGG R00974; MetaNetX MNXR96927

58. Cytidylate kinase (CMP) (CYTK1), EC 2.7.4.14, 2.7.4.25
   ATP + CMP <-> ADP + CDP  (cytosol)
   Genes: k141_17_2 or k141_293_3
   Rhea 11600, 11601; KEGG R00512; MetaNetX MNXR97047

59. CDP phosphohydrolase (CDPPH), EC 3.6.1.5, 3.6.1.6
   CDP + H2O -> CMP + H+ + Phosphate  (cytosol)
   Genes: k141_310_49
   KEGG R00514; MetaNetX MNXR96559

60. Nucleoside-diphosphate kinase (ATP:CDP) (NDPK3), EC 2.7.4.6
   ATP + CDP <-> ADP + CTP  (cytosol)
   Genes: k141_135_65 or k141_292_6 or k141_78_20
   Rhea 25237, 25238; KEGG R00570; MetaNetX MNXR101936

61. Nucleoside-triphosphatase (CTP) (NTP5), EC 3.6.1.15, 3.6.1.5
   CTP + H2O -> CDP + H+ + Phosphate  (cytosol)
   Genes: k141_310_23 or k141_45_40
   Rhea 29387, 29388; KEGG R00569; MetaNetX MNXR102045

62. Pyruvate kinase(4) (PYK4), EC 2.7.1.40
   CDP + H+ + Phosphoenolpyruvate -> CTP + Pyruvate  (cytosol)
   Genes: k141_177_37 or k141_78_20
   KEGG R00572; MetaNetX MNXR103373

63. Nucleoside triphosphate pyrophosphorylase (ctp) (NTPP4), EC 3.6.1.65, 3.6.1.8, 3.6.1.9
   CTP + H2O -> CMP + H+ + Diphosphate  (cytosol)
   Genes: k141_194_68 or k141_304_95
   Rhea 27762, 27763; KEGG R00515; MetaNetX MNXR102053

64. Ribonucleoside triphosphate reductase  CTP (RNTR3), EC 1.17.4.2
   CTP + Reduced thioredoxin -> DCTP + H2O + Oxidized thioredoxin  (cytosol)
   Genes: k141_129_16 or k141_273_13
   KEGG R02022; MetaNetX MNXR104076

65. DCTP deaminase (DCTPD), EC 3.5.4.13
   DCTP + H2O + H+ -> DUTP + Ammonium  (cytosol)
   Genes: k141_131_25
   Rhea 22680, 22681; KEGG R02325; MetaNetX MNXR97201

66. DUTP diphosphatase (DUTPDP), EC 3.6.1.-, 3.6.1.23, 3.6.1.9
   DUTP + H2O -> DUMP + H+ + Diphosphate  (cytosol)
   Genes: k141_136_66 or k141_304_95 or k141_310_26
   Rhea 10248, 10249; KEGG R02100; MetaNetX MNXR97822

67. 5'-nucleotidase (dUMP) (NTD1), EC 3.1.3.5, 3.1.3.89
   DUMP + H2O -> Deoxyuridine + Phosphate  (cytosol)
   Genes: k141_141_91 or k141_25_17 or k141_39_3 or k141_61_15 or k141_89_39
   Rhea 29355, 29356; KEGG R02102; MetaNetX MNXR102028

68. Deoxyuridine kinase (ATP:Deoxyuridine) (DURIK1), EC 2.7.1.145, 2.7.1.21
   ATP + Deoxyuridine -> ADP + DUMP + H+  (cytosol)
   Genes: k141_49_1
   Rhea 28206, 28207; KEGG R02099; MetaNetX MNXR97817

69. Thymidylate synthase (TMDS), EC 2.1.1.45
   DUMP + 5,10-Methylenetetrahydrofolate -> 7,8-Dihydrofolate + DTMP  (cytosol)
   Genes: k141_304_47
   Rhea 12104, 12105; KEGG R02101; MetaNetX MNXR104889

70. DTMP kinase (DTMPK), EC 2.7.4.12, 2.7.4.13, 2.7.4.9
   ATP + DTMP <-> ADP + DTDP  (cytosol)
   Genes: k141_234_46
   Rhea 13517, 13518; KEGG R02094; MetaNetX MNXR97804

71. Nucleoside-diphosphate kinase (ATP:dTDP) (NDPK4), EC 2.7.4.6
   ATP + DTDP <-> ADP + DTTP  (cytosol)
   Genes: k141_135_65 or k141_292_6
   Rhea 27682, 27683; KEGG R02093; MetaNetX MNXR101937

72. Nucleoside triphosphate pyrophosphorylase (dttp) (NTPP7), EC 3.6.1.19, 3.6.1.9
   DTTP + H2O -> DTMP + H+ + Diphosphate  (cytosol)
   Genes: k141_136_66 or k141_150_27 or k141_304_95
   Rhea 28534, 28535; KEGG R11323; MetaNetX MNXR97809

73. 5'-nucleotidase (dTMP) (NTD5), EC 3.1.3.35, 3.1.3.5, 3.1.3.89
   DTMP + H2O -> Phosphate + Thymidine  (cytosol)
   Genes: k141_0_46 or k141_141_91 or k141_25_17 or k141_39_3 or k141_61_15 or k141_89_39
   Rhea 11080, 11081; KEGG R01569; MetaNetX MNXR102035

74. Thymidine kinase (ATP:thymidine) (TMDK1), EC 2.7.1.145, 2.7.1.21
   ATP + Thymidine -> ADP + DTMP + H+  (cytosol)
   Genes: k141_49_1
   Rhea 19129, 19130; KEGG R01567; MetaNetX MNXR104885

75. RE2954 (PYK6)
   DTDP + H+ + Phosphoenolpyruvate -> DTTP + Pyruvate  (cytosol)
   Genes: k141_177_37

76. Uridylate kinase (dUMP) (URIDK2r), EC 2.7.4.13, 2.7.4.4, 2.7.4.9
   ATP + DUMP <-> ADP + DUDP  (cytosol)
   Genes: k141_17_2 or k141_234_46 or k141_31_36
   Rhea 30655, 30656; KEGG R02098; MetaNetX MNXR105160

77. Nucleoside-diphosphate kinase (ATP:dUDP) (NDPK6), EC 2.7.4.6
   ATP + DUDP <-> ADP + DUTP  (cytosol)
   Genes: k141_135_65 or k141_292_6
   Rhea 28582, 28583; KEGG R02331; MetaNetX MNXR101938

78. Nucleoside-diphosphate kinase (ATP:dCDP) (NDPK7), EC 2.7.4.6
   ATP + DCDP <-> ADP + DCTP  (cytosol)
   Genes: k141_135_65 or k141_292_6
   Rhea 27678, 27679; KEGG R02326; MetaNetX MNXR101939

79. Nucleoside triphosphate pyrophosphorylase (dctp) (NTPP3), EC 3.6.1.12, 3.6.1.65, 3.6.1.9
   DCTP + H2O -> DCMP + H+ + Diphosphate  (cytosol)
   Genes: k141_136_66 or k141_194_68 or k141_304_95
   Rhea 22636, 22637; KEGG R01668; MetaNetX MNXR97203

80. Cytidylate kinase (dCMP) (CYTK2), EC 2.7.4.13, 2.7.4.14, 2.7.4.25
   ATP + DCMP <-> ADP + DCDP  (cytosol)
   Genes: k141_17_2
   Rhea 25094, 25095; KEGG R01665; MetaNetX MNXR97053

81. 5'-nucleotidase (dCMP) (NTD3), EC 3.1.3.5, 3.1.3.89
   DCMP + H2O -> Deoxycytidine + Phosphate  (cytosol)
   Genes: k141_0_46 or k141_141_91 or k141_25_17 or k141_39_3 or k141_61_15
   Rhea 29363, 29364; KEGG R01664; MetaNetX MNXR102033

82. Deoxycytidine deaminase (DCYTD), EC 3.5.4.5
   Deoxycytidine + H2O + H+ -> Deoxyuridine + Ammonium  (cytosol)
   Genes: k141_227_10
   Rhea 13433, 13434; KEGG R02485; MetaNetX MNXR97207

83. Ribonucleoside-triphosphate reductase (CTP) (flavodoxin) (RNTR3c)
   CTP + Flavodoxin (reduced) - obsolete -> DCTP + Flavodoxin (oxidized) - obsolete + H2O  (cytosol)
   Genes: (k141_273_13 and k141_288_38) or (k141_273_13 and k141_51_30) or (k141_0_26 and k141_273_13 and k141_273_14 and k141_288_38) or (k141_0_26 and k141_273_13 and k141_273_14 and k141_51_30)
   MetaNetX MNXR104077

84. Ribonucleoside-diphosphate reductase (CDP) (RNDR3), EC 1.17.4.1
   CDP + Reduced thioredoxin -> DCDP + H2O + Oxidized thioredoxin  (cytosol)
   Genes: k141_129_16 or k141_40_63 or (k141_129_16 and k141_136_47) or (k141_136_47 and k141_136_48) or (k141_136_47 and k141_289_16) or (k141_136_47 and k141_40_63) or (k141_141_20 and k141_141_21) or (k141_129_16 and k141_136_47 and k141_136_48) or (k141_136_47 and k141_136_48 and k141_40_63) or (k141_141_19 and k141_141_20 and k141_141_21)
   KEGG R02024; MetaNetX MNXR104064

85. Ribonucleoside-diphosphate reductase (CDP) (glutaredoxin) (RNDR3b)
   CDP + Glutaredoxin (reduced) -> DCDP + Glutaredoxin (oxidized) + H2O  (cytosol)
   Genes: k141_78_41 or (k141_141_20 and k141_141_21 and k141_234_81) or (k141_141_20 and k141_141_21 and k141_310_53) or (k141_141_20 and k141_141_21 and k141_311_141) or (k141_141_20 and k141_141_21 and k141_78_41)
   MetaNetX MNXR104065

86. Diguanylate cyclase (DGUNC)
   2 GTP -> Cyclic diguanosine monophosphate + 2 Diphosphate  (cytosol)
   Genes: k141_131_22 or k141_132_32 or k141_132_84 or k141_168_37 or k141_169_2 or k141_194_101 or k141_194_93 or k141_194_94 or k141_295_14 or k141_295_34 or k141_295_6 or k141_295_7 or k141_65_73
   MetaNetX MNXR97353

87. GTP diphosphohydrolase (GTPH1), EC 3.6.1.5
   GTP + 2 H2O -> GMP + 2 H+ + 2 Phosphate  (cytosol)
   Genes: k141_310_15
   MetaNetX MNXR100458

88. GTP amine hydrolysis (spontaneous) (GTPHs)
   GTP + H2O + H+ -> Ammonium + XTP  (cytosol)
   Genes: none (spontaneous)
   MetaNetX MNXR100459

89. Nucleoside triphosphate pyrophosphorylase (xtp) (NTPP11), EC 3.6.1.-, 3.6.1.66
   H2O + XTP -> H+ + Diphosphate + Xanthosine 5'-phosphate  (cytosol)
   Genes: k141_10_19 or k141_304_95
   Rhea 28610, 28611; KEGG R02720; MetaNetX MNXR102051

90. Guanylate cyclase (GUACYC), EC 4.6.1.1, 4.6.1.2
   GTP -> 3',5'-Cyclic GMP + Diphosphate  (cytosol)
   Genes: k141_132_32 or k141_132_84 or k141_169_2 or k141_60_68
   Rhea 13665, 13666; KEGG R00434; MetaNetX MNXR100463

91. 3',5'-cyclic-nucleotide phosphodiesterase (PDE4), EC 3.1.4.17, 3.1.4.35
   3',5'-Cyclic GMP + H2O -> GMP + H+  (cytosol)
   Genes: k141_131_22 or k141_132_32 or k141_156_21 or k141_216_1
   Rhea 16957, 16958; KEGG R01234; MetaNetX MNXR100078

92. Linear diguanylate phosphodiesterase (LDGUNPD)
   5-Phosphoguanylyl(3->5)guanosine + H2O -> 2 GMP + H+  (cytosol)
   Genes: k141_132_32
   MetaNetX MNXR101036

93. Nucleoside diphosphatase  GDP (NDP3), EC 3.6.1.42, 3.6.1.5, 3.6.1.6
   GDP + H2O -> GMP + H+ + Phosphate  (cytosol)
   Genes: k141_234_10 or k141_310_49
   Rhea 22156, 22157; KEGG R00328; MetaNetX MNXR101928

94. Nucleoside diphosphatase  UDP (NDP7), EC 3.1.3.2, 3.6.1.5, 3.6.1.6, 3.6.1.9
   H2O + UDP -> H+ + Phosphate + UMP  (cytosol)
   Genes: k141_310_49
   KEGG R00155; MetaNetX MNXR101931

95. Nucleoside-diphosphate kinase (ATP:GDP) (NDPK1), EC 2.7.4.6
   ATP + GDP <-> ADP + GTP  (cytosol)
   Genes: k141_135_65 or k141_292_6 or k141_78_20
   Rhea 27686, 27687; KEGG R00330; MetaNetX MNXR96119

96. Nucleoside-diphosphate kinase (ATP:UDP) (NDPK2), EC 2.7.4.6
   ATP + UDP <-> ADP + UTP  (cytosol)
   Genes: k141_135_65 or k141_292_6
   Rhea 25098, 25099; KEGG R00156; MetaNetX MNXR101935

97. Nucleoside triphosphate pyrophosphorylase (utp) (NTPP8), EC 3.6.1.8, 3.6.1.9
   H2O + UTP -> H+ + Diphosphate + UMP  (cytosol)
   Genes: k141_150_27 or k141_304_95
   Rhea 29395, 29396; KEGG R00662; MetaNetX MNXR102055

98. Ribonucleoside triphosphate reductase  UTP (RNTR4), EC 1.17.4.2
   Reduced thioredoxin + UTP -> DUTP + H2O + Oxidized thioredoxin  (cytosol)
   Genes: k141_129_16 or k141_273_13
   KEGG R02023; MetaNetX MNXR104079

99. Ribonucleoside-triphosphate reductase (UTP) (flavodoxin) (RNTR4c)
   Flavodoxin (reduced) - obsolete + UTP -> DUTP + Flavodoxin (oxidized) - obsolete + H2O  (cytosol)
   Genes: (k141_273_13 and k141_288_38) or (k141_273_13 and k141_51_30) or (k141_0_26 and k141_273_13 and k141_273_14 and k141_288_38) or (k141_0_26 and k141_273_13 and k141_273_14 and k141_51_30)
   MetaNetX MNXR104080

100. Nicotinate-nucleotide adenylyltransferase (NNATr), EC 2.7.7.1, 2.7.7.18
   ATP + H+ + Nicotinate D-ribonucleotide <-> Deamino-NAD+ + Diphosphate  (cytosol)
   Genes: k141_288_10
   Rhea 22860, 22861; KEGG R03005; MetaNetX MNXR101978

101. 5'-nucleotidase (XMP) (NTD10pp), EC 3.1.3.5
   H2O + Xanthosine 5'-phosphate -> Phosphate + Xanthosine  (periplasm)
   Genes: k141_264_3 or k141_62_17
   Rhea 28530, 28531; KEGG R02719; MetaNetX MNXR102029

102. 5'-nucleotidase (IMP) (NTD11pp), EC 3.1.3.5, 3.1.3.99
   H2O + IMP -> Inosine + Phosphate  (periplasm)
   Genes: k141_264_3 or k141_62_17
   Rhea 27718, 27719; KEGG R01126; MetaNetX MNXR102030

103. 5'-nucleotidase (dIMP) (periplasm) (NTD12pp)
   DIMP C10H12N4O7P + H2O -> Deoxyinosine + Phosphate  (periplasm)
   Genes: k141_264_3 or k141_62_17
   Rhea 29383, 29384; MetaNetX MNXR102031

104. 5'-nucleotidase (dUMP) (NTD1pp), EC 3.1.3.5, 3.1.3.89
   DUMP + H2O -> Deoxyuridine + Phosphate  (periplasm)
   Genes: k141_264_3 or k141_62_17
   Rhea 29355, 29356; KEGG R02102; MetaNetX MNXR102028

105. 5'-nucleotidase (UMP) (NTD2pp), EC 3.1.3.5
   H2O + UMP -> Phosphate + Uridine  (periplasm)
   Genes: k141_168_35 or k141_264_3 or k141_62_17
   Rhea 29359, 29360; KEGG R00963; MetaNetX MNXR102032

106. 5'-nucleotidase (dCMP) (NTD3pp), EC 3.1.3.5, 3.1.3.89
   DCMP + H2O -> Deoxycytidine + Phosphate  (periplasm)
   Genes: k141_264_3 or k141_62_17
   Rhea 29363, 29364; KEGG R01664; MetaNetX MNXR102033

107. 5'-nucleotidase (CMP) (NTD4), EC 3.1.3.5, 3.1.3.91
   CMP + H2O -> Cytidine + Phosphate  (cytosol)
   Genes: k141_0_46 or k141_141_91 or k141_25_17 or k141_264_3 or k141_288_29
   Rhea 29367, 29368; KEGG R00511; MetaNetX MNXR102034

108. Cytidine deaminase (CYTD), EC 3.5.4.5
   Cytidine + H2O + H+ -> Ammonium + Uridine  (cytosol)
   Genes: k141_227_10
   Rhea 16069, 16070; KEGG R01878; MetaNetX MNXR97039

109. ATP:cytidine 5'-phosphotransferase (CYTDK1), EC 2.7.1.213, 2.7.1.48
   ATP + Cytidine -> ADP + CMP + H+  (cytosol)
   Genes: k141_131_24
   Rhea 24674, 24675; KEGG R00513; MetaNetX MNXR97041

110. Cytidine kinase (GTP) (CYTDK2), EC 2.7.1.213, 2.7.1.48
   Cytidine + GTP -> CMP + GDP + H+  (cytosol)
   Genes: k141_131_24
   Rhea 28162, 28163; KEGG R00517; MetaNetX MNXR97042

111. 5'-nucleotidase (CMP) (NTD4pp), EC 3.1.3.5, 3.1.3.91
   CMP + H2O -> Cytidine + Phosphate  (periplasm)
   Genes: k141_168_35 or k141_264_3 or k141_62_17
   Rhea 29367, 29368; KEGG R00511; MetaNetX MNXR102034

112. 5'-nucleotidase (dTMP) (NTD5pp), EC 3.1.3.35, 3.1.3.5, 3.1.3.89
   DTMP + H2O -> Phosphate + Thymidine  (periplasm)
   Genes: k141_264_3 or k141_62_17
   Rhea 11080, 11081; KEGG R01569; MetaNetX MNXR102035

113. 5'-nucleotidase (dAMP) (NTD6pp), EC 3.1.3.5, 3.1.3.89
   DAMP + H2O -> Deoxyadenosine + Phosphate  (periplasm)
   Genes: k141_264_3 or k141_62_17
   Rhea 29371, 29372; KEGG R02088; MetaNetX MNXR102036

114. 5'-nucleotidase (AMP) (NTD7), EC 3.1.3.5
   AMP + H2O -> Adenosine + Phosphate  (cytosol)
   Genes: k141_0_46 or k141_141_91 or k141_25_17 or k141_264_3 or k141_288_29 or k141_301_56 or k141_39_3
   Rhea 29375, 29376; KEGG R00183; MetaNetX MNXR102037

115. Adenosine deaminase (ADA), EC 3.5.4.4
   Adenosine + H2O + H+ -> Inosine + Ammonium  (cytosol)
   Genes: k141_40_40 or k141_78_74
   Rhea 24408, 24409; KEGG R01560; MetaNetX MNXR95432

116. Adenosine kinase (ADNK1), EC 2.7.1.20, 2.7.1.74
   Adenosine + ATP -> ADP + AMP + H+  (cytosol)
   Genes: k141_194_80 or k141_292_6
   Rhea 20824, 20825; KEGG R00185; MetaNetX MNXR95456

117. 5'-nucleotidase (AMP) (NTD7pp), EC 3.1.3.5
   AMP + H2O -> Adenosine + Phosphate  (periplasm)
   Genes: k141_168_35 or k141_264_3 or k141_62_17
   Rhea 29375, 29376; KEGG R00183; MetaNetX MNXR102037

118. 5'-nucleotidase (dGMP) (NTD8pp), EC 3.1.3.5, 3.1.3.89
   DGMP + H2O -> Deoxyguanosine + Phosphate  (periplasm)
   Genes: k141_264_3 or k141_62_17
   Rhea 29379, 29380; KEGG R01968; MetaNetX MNXR102038

119. 5'-nucleotidase (GMP) (NTD9pp), EC 3.1.3.5
   GMP + H2O -> Guanosine + Phosphate  (periplasm)
   Genes: k141_168_35 or k141_264_3 or k141_62_17
   Rhea 27714, 27715; KEGG R01227; MetaNetX MNXR100381

120. Nucleoside-triphosphatase (GTP) (NTP3), EC 3.6.1.15, 3.6.1.5, 3.6.5.1, 3.6.5.2, 3.6.5.3, 3.6.5.4, 3.6.5.5, 3.6.5.6
   GTP + H2O -> GDP + H+ + Phosphate  (cytosol)
   Genes: k141_118_29 or k141_141_68 or k141_259_16 or k141_301_2 or k141_312_3 or k141_45_31 or k141_45_40 or k141_51_6 or (k141_10_19 and k141_301_1 and k141_301_2)
   Rhea 19669, 19670; KEGG R00335; MetaNetX MNXR102043

121. Nucleoside-triphosphatase (GTP) (periplasm) (NTP3pp), EC 3.6.1.15, 3.6.1.5, 3.6.5.1, 3.6.5.2, 3.6.5.3, 3.6.5.4, 3.6.5.5, 3.6.5.6
   GTP + H2O -> GDP + H+ + Phosphate  (periplasm)
   Genes: k141_234_145
   Rhea 19669, 19670; KEGG R00335; MetaNetX MNXR102043

122. Nucleoside triphosphate pyrophosphorylase (gtp) (NTPP2), EC 3.6.1.-, 3.6.1.8, 3.6.1.9
   GTP + H2O -> GMP + H+ + Diphosphate  (cytosol)
   Genes: k141_189_92 or k141_304_95 or (k141_141_20 and k141_141_21)
   Rhea 29391, 29392; KEGG R00426; MetaNetX MNXR102052

123. Nucleoside triphosphate pyrophosphorylase (atp) (NTPP6), EC 3.6.1.8, 3.6.1.9
   ATP + H2O -> AMP + H+ + Diphosphate  (cytosol)
   Genes: k141_304_95 or k141_46_4
   Rhea 14245, 14246; KEGG R00087; MetaNetX MNXR102054

124. Nucleoside triphosphate tripolyhydrolase (NTPTP2)
   GTP + H2O -> Guanosine + Inorganic triphosphate  (cytosol)
   Genes: k141_31_27
   Rhea 30559, 30560; MetaNetX MNXR102058

125. Pyruvate kinase(2) (PYK2), EC 2.7.1.40
   H+ + Phosphoenolpyruvate + UDP -> Pyruvate + UTP  (cytosol)
   Genes: k141_177_37 or k141_78_20
   KEGG R00659; MetaNetX MNXR103372

126. Pyruvate kinase(3) (PYK3), EC 2.7.1.40
   GDP + H+ + Phosphoenolpyruvate -> GTP + Pyruvate  (cytosol)
   Genes: k141_177_37 or k141_78_20
   Rhea 30295, 30296; KEGG R00430; MetaNetX MNXR100460

127. Ribonucleoside-diphosphate reductase (ADP) (RNDR1), EC 1.17.4.1
   ADP + Reduced thioredoxin -> DADP + H2O + Oxidized thioredoxin  (cytosol)
   Genes: k141_129_16 or k141_40_63 or (k141_129_16 and k141_136_47) or (k141_136_47 and k141_136_48) or (k141_136_47 and k141_289_16) or (k141_136_47 and k141_40_63) or (k141_141_20 and k141_141_21) or (k141_129_16 and k141_136_47 and k141_136_48) or (k141_136_47 and k141_136_48 and k141_40_63) or (k141_141_19 and k141_141_20 and k141_141_21)
   KEGG R02017; MetaNetX MNXR104060

128. Deoxyadenylate kinase (DADK), EC 2.7.4.11, 2.7.4.13, 2.7.4.3
   ATP + DAMP <-> ADP + DADP  (cytosol)
   Genes: k141_292_6
   Rhea 23100, 23101; KEGG R01547; MetaNetX MNXR96117

129. Nucleoside-diphosphate kinase (ATP:dADP) (NDPK8), EC 2.7.4.6
   ATP + DADP <-> ADP + DATP  (cytosol)
   Genes: k141_135_65 or k141_292_6
   Rhea 27674, 27675; KEGG R01137; MetaNetX MNXR101940

130. DATP amine hydrolysis (spontaneous) (DATPHs)
   DATP + H2O + H+ -> DITP(4-) + Ammonium  (cytosol)
   Genes: none (spontaneous)
   MetaNetX MNXR97174

131. Nucleoside-triphosphatase (dITP) (NTP11)
   DITP(4-) + H2O -> DIDP; 2'-deoxyinosine-5'-diphosphate(3-) + H+ + Phosphate  (cytosol)
   Genes: k141_10_19 or k141_89_17
   Rhea 30859, 30860; MetaNetX MNXR102040

132. Nucleoside triphosphate pyrophosphorylase (ditp) (NTPP10), EC 3.6.1.-, 3.6.1.66
   DITP(4-) + H2O -> DIMP C10H12N4O7P + H+ + Diphosphate  (cytosol)
   Genes: k141_10_19 or k141_304_95
   Rhea 28342, 28343; KEGG R03531; MetaNetX MNXR102050

133. 5'-nucleotidase (dIMP) (NTD12)
   DIMP C10H12N4O7P + H2O -> Deoxyinosine + Phosphate  (cytosol)
   Genes: k141_141_91 or k141_301_56 or k141_39_3 or k141_61_15
   Rhea 29383, 29384; MetaNetX MNXR102031

134. Nucleoside triphosphate pyrophosphorylase (datp) (NTPP5), EC 3.6.1.19, 3.6.1.9
   DATP + H2O -> DAMP + H+ + Diphosphate  (cytosol)
   Genes: k141_177_48 or k141_304_95
   Rhea 28334, 28335; MetaNetX MNXR97173

135. 5'-nucleotidase (dAMP) (NTD6), EC 3.1.3.5, 3.1.3.89
   DAMP + H2O -> Deoxyadenosine + Phosphate  (cytosol)
   Genes: k141_0_46 or k141_141_91 or k141_25_17 or k141_39_3 or k141_61_15
   Rhea 29371, 29372; KEGG R02088; MetaNetX MNXR102036

136. Deoxyadenosine deaminase (DADA), EC 3.5.4.4
   Deoxyadenosine + H2O + H+ -> Deoxyinosine + Ammonium  (cytosol)
   Genes: k141_40_40 or k141_78_74
   Rhea 28190, 28191; KEGG R02556; MetaNetX MNXR97076

137. Ribonucleoside-diphosphate reductase (ADP) (glutaredoxin) (RNDR1b)
   ADP + Glutaredoxin (reduced) -> DADP + Glutaredoxin (oxidized) + H2O  (cytosol)
   Genes: k141_78_41 or (k141_141_20 and k141_141_21 and k141_234_81) or (k141_141_20 and k141_141_21 and k141_310_53) or (k141_141_20 and k141_141_21 and k141_311_141) or (k141_141_20 and k141_141_21 and k141_78_41)
   MetaNetX MNXR104061

138. Ribonucleoside-diphosphate reductase (GDP) (RNDR2), EC 1.17.4.1
   GDP + Reduced thioredoxin -> DGDP + H2O + Oxidized thioredoxin  (cytosol)
   Genes: k141_129_16 or k141_40_63 or (k141_129_16 and k141_136_47) or (k141_136_47 and k141_136_48) or (k141_136_47 and k141_289_16) or (k141_136_47 and k141_40_63) or (k141_141_20 and k141_141_21) or (k141_129_16 and k141_136_47 and k141_136_48) or (k141_136_47 and k141_136_48 and k141_40_63) or (k141_141_19 and k141_141_20 and k141_141_21)
   KEGG R02019; MetaNetX MNXR104062

139. Deoxyguanylate kinase (dGMP:ATP) (DGK1), EC 2.7.4.12, 2.7.4.13, 2.7.4.8
   ATP + DGMP <-> ADP + DGDP  (cytosol)
   Genes: k141_310_17
   Rhea 12697, 12698; KEGG R02090; MetaNetX MNXR97320

140. Nucleoside-diphosphate kinase (ATP:dGDP) (NDPK5), EC 2.7.4.6
   ATP + DGDP <-> ADP + DGTP  (cytosol)
   Genes: k141_135_65 or k141_292_6
   Rhea 27690, 27691; KEGG R01857; MetaNetX MNXR96118

141. Nucleoside triphosphate pyrophosphorylase (dgtp) (NTPP1), EC 3.6.1.-, 3.6.1.19, 3.6.1.9
   DGTP + H2O -> DGMP + H+ + Diphosphate  (cytosol)
   Genes: k141_189_92 or k141_304_95
   Rhea 28362, 28363; KEGG R01855; MetaNetX MNXR102049

142. 5'-nucleotidase (dGMP) (NTD8), EC 3.1.3.5, 3.1.3.89
   DGMP + H2O -> Deoxyguanosine + Phosphate  (cytosol)
   Genes: k141_0_46 or k141_141_91 or k141_25_17 or k141_301_56 or k141_39_3 or k141_61_15
   Rhea 29379, 29380; KEGG R01968; MetaNetX MNXR102038

143. Nucleoside triphosphate tripolyhydrolase (NTPTP1), EC 3.1.5.1
   DGTP + H2O -> Deoxyguanosine + Inorganic triphosphate  (cytosol)
   Genes: k141_31_27
   Rhea 15193, 15194; KEGG R01856; MetaNetX MNXR102057

144. Ribonucleoside-diphosphate reductase (GDP) (glutaredoxin) (RNDR2b)
   GDP + Glutaredoxin (reduced) -> DGDP + Glutaredoxin (oxidized) + H2O  (cytosol)
   Genes: k141_78_41 or (k141_141_20 and k141_141_21 and k141_234_81) or (k141_141_20 and k141_141_21 and k141_310_53) or (k141_141_20 and k141_141_21 and k141_311_141) or (k141_141_20 and k141_141_21 and k141_78_41)
   MetaNetX MNXR104063

145. Ribonucleoside-diphosphate reductase (UDP) (RNDR4), EC 1.17.4.1
   Reduced thioredoxin + UDP -> DUDP + H2O + Oxidized thioredoxin  (cytosol)
   Genes: k141_129_16 or k141_304_95 or k141_40_63 or (k141_129_16 and k141_136_47) or (k141_136_47 and k141_136_48) or (k141_136_47 and k141_289_16) or (k141_136_47 and k141_40_63) or (k141_141_20 and k141_141_21) or (k141_129_16 and k141_136_47 and k141_136_48) or (k141_136_47 and k141_136_48 and k141_40_63) or (k141_141_19 and k141_141_20 and k141_141_21)
   KEGG R02018; MetaNetX MNXR104066

146. Ribonucleoside-diphosphate reductase (UDP) (glutaredoxin) (RNDR4b)
   Glutaredoxin (reduced) + UDP -> DUDP + Glutaredoxin (oxidized) + H2O  (cytosol)
   Genes: k141_78_41 or (k141_141_20 and k141_141_21 and k141_234_81) or (k141_141_20 and k141_141_21 and k141_310_53) or (k141_141_20 and k141_141_21 and k141_311_141) or (k141_141_20 and k141_141_21 and k141_78_41)
   MetaNetX MNXR104067

147. Ribonucleoside triphosphate reductase  ATP (RNTR1), EC 1.17.4.2
   ATP + Reduced thioredoxin -> DATP + H2O + Oxidized thioredoxin  (cytosol)
   Genes: k141_129_16 or k141_273_13
   KEGG R02014; MetaNetX MNXR104070

148. Ribonucleoside-triphosphate reductase (ATP) (flavodoxin) (RNTR1c)
   ATP + Flavodoxin (reduced) - obsolete -> DATP + Flavodoxin (oxidized) - obsolete + H2O  (cytosol)
   Genes: (k141_273_13 and k141_288_38) or (k141_273_13 and k141_51_30) or (k141_0_26 and k141_273_13 and k141_273_14 and k141_288_38) or (k141_0_26 and k141_273_13 and k141_273_14 and k141_51_30)
   MetaNetX MNXR104071

149. Ribonucleoside triphosphate reductase  GTP (RNTR2), EC 1.17.4.2
   GTP + Reduced thioredoxin -> DGTP + H2O + Oxidized thioredoxin  (cytosol)
   Genes: k141_129_16 or k141_273_13
   KEGG R02020; MetaNetX MNXR104073

150. Ribonucleoside-triphosphate reductase (GTP) (flavodoxin) (RNTR2c)
   Flavodoxin (reduced) - obsolete + GTP -> DGTP + Flavodoxin (oxidized) - obsolete + H2O  (cytosol)
   Genes: (k141_273_13 and k141_288_38) or (k141_273_13 and k141_51_30) or (k141_0_26 and k141_273_13 and k141_273_14 and k141_288_38) or (k141_0_26 and k141_273_13 and k141_273_14 and k141_51_30)
   MetaNetX MNXR104074

Genes: k141_25_17, k141_234_125, k141_168_35, k141_141_91, k141_40_40, k141_78_74, k141_272_2, k141_292_6, k141_129_39, k141_272_6, k141_194_80, k141_292_11, k141_293_12, k141_9_10, k141_189_45, k141_45_71, k141_51_35, k141_310_49, k141_227_10, k141_131_24, k141_17_2, k141_293_3, k141_131_25, k141_310_17, k141_131_22, k141_132_32, k141_132_84, k141_168_37, k141_169_2, k141_194_101, k141_194_93, k141_194_94, k141_295_14, k141_295_34, k141_295_6, k141_295_7, k141_65_73, k141_234_46, k141_227_13, k141_227_14, k141_49_1, k141_129_72, k141_296_4, k141_89_28, k141_89_30, k141_136_66, k141_304_95, k141_310_26, k141_292_3, k141_310_15, k141_60_68, k141_106_23, k141_258_5, k141_258_6, k141_258_7, k141_189_24, k141_227_30, k141_288_15, k141_234_10, k141_135_65, k141_78_20, k141_288_10, k141_39_3, k141_61_15, k141_89_39, k141_0_46, k141_264_3, k141_62_17, k141_301_56, k141_288_29, k141_45_40, k141_89_17, k141_10_19, k141_118_29, k141_141_68, k141_259_16, k141_301_2, k141_312_3, k141_45_31, k141_51_6, k141_301_1, k141_234_145, k141_310_23, k141_189_92, k141_141_20, k141_141_21, k141_194_68, k141_177_48, k141_46_4, k141_150_27, k141_31_27, k141_137_44, k141_156_21, k141_216_1, k141_234_124, k141_177_37, k141_234_127, k141_234_122, k141_129_16, k141_40_63, k141_136_47, k141_136_48, k141_289_16, k141_141_19, k141_78_41, k141_234_81, k141_310_53, k141_311_141, k141_273_13, k141_288_38, k141_51_30, k141_0_26, k141_273_14, k141_304_47, k141_31_36, k141_135_41, k141_234_123